AGORA2 Escherichia coli 96 0932: ROS detoxification
Organism: Escherichia coli 96 0932
3 reactions and 12 genes.

1. Superoxide Dismutase, EC 1.15.1.1
   2 H+ + 2 superoxide => Hydrogen peroxide + O2  (cytosol)
   Genes: EC960932_RS01950 or (WP_000007283.1 or EC960932_RS13880) or (EC960932_RS18435 or EC960932_RS13925) or WP_001297064.1 or WP_001296937.1

2. hydrogen peroxide reductase (thioredoxin), EC 1.11.1.7
   Hydrogen peroxide + Reduced thioredoxin => 2 H2O + Oxidized thioredoxin  (cytosol)
   Genes: EC960932_RS02580

3. Hydrogen-Peroxide:Hydrogen-Peroxide Oxidoreductase Ec:1.11.1.6
   2 Hydrogen peroxide => 2 H2O + O2  (cytosol)
   Genes: (EC960932_RS01750 or WP_000488340.1 or EC960932_RS00170 or EC960932_RS13505) or (EC960932_RS00170 or EC960932_RS13505 or WP_000488340.1 or EC960932_RS01750)

Genes: EC960932_RS01950, WP_000007283.1, EC960932_RS13880, EC960932_RS18435, EC960932_RS13925, WP_001297064.1, WP_001296937.1, EC960932_RS02580, EC960932_RS01750, WP_000488340.1, EC960932_RS00170, EC960932_RS13505